One subsystem of Staphylococcus aureus subsp. aureus MW2 SEED model (ModelSEED/ProjectNotebooks), a genome-scale metabolic model of Staphylococcus aureus subsp. aureus MW2: 8 reactions and 5 genes.

reaction | equation | compartment | EC | gene rule | PMID
GTP 7,8-8,9-dihydrolase (pyrophosphate-forming) | 3 H2O + GTP -> PPi + Formate + H+ + 2,5-Diamino-6-(5'-phosphoribosylamino)-4-pyrimidineone | cytosol | 3.5.4.25 | peg.1709 | -
2,5-Diamino-6-hydroxy-4-(5-phosphoribosylamino)-pyrimidine | H2O + H+ + 2,5-Diamino-6-(5'-phosphoribosylamino)-4-pyrimidineone -> NH3 + 5-Amino-6--5-phosphoribosylaminouracil | cytosol | 3.5.4.26 | peg.1711 | -
5-amino-6-(5-phosphoribitylamino)uracil:NADP+ 1'-oxidoreductase | NADP + 5-Amino-6--5-phosphoribitylaminouracil <-> NADPH + H+ + 5-Amino-6--5-phosphoribosylaminouracil | cytosol | 1.1.1.193 | peg.1711 | -
3,4-Dihydroxy-2-butanone 4-phosphate synthase | D-Ribulose5-phosphate -> Formate + H+ + 3-4-dihydroxy-2-butanone4-phosphate | cytosol | 4.1.99.12 | peg.1709 | -
6,7-Dimethyl-8-(1-D-ribityl)lumazine:6,7-dimethyl-8-(1-D-ribityl) | 4--1-D-Ribitylamino-5-aminouracil + 3-4-dihydroxy-2-butanone4-phosphate <-> 2 H2O + Phosphate + H+ + 6-7-Dimethyl-8--1-D-ribityllumazine | cytosol | 2.5.1.9 | peg.1708 | -
6,7-Dimethyl-8-(1-D-ribityl)lumazine:6,7-dimethyl-8-(1-D-ribityl) | 2 6-7-Dimethyl-8--1-D-ribityllumazine <-> Riboflavin + 4--1-D-Ribitylamino-5-aminouracil | cytosol | 2.5.1.9 | peg.1710 | -
ATP:riboflavin 5'-phosphotransferase | ATP + Riboflavin <-> ADP + FMN | cytosol | 2.7.1.26 | peg.1155 | -
ATP:FMN adenylyltransferase | ATP + FMN <-> PPi + FAD | cytosol | 2.7.7.2 | peg.1155 | -

Genes: peg.1710, peg.1709, peg.1708, peg.1711, peg.1155

Subsystem: Riboflavin, FMN and FAD metabolism